long chain fatty acid ester synthesis (engineered) in Bacteroides caecimuris
Subsystem of I48 (AGStecher/OMM12-Resource), a genome-scale metabolic model of Bacteroides caecimuris. It holds 34 reactions and 4 genes.

reaction | equation | compartment | EC | gene rule | PMID
pyruvate:thiamin diphosphate acetaldehydetransferase (decarboxylating) | Pyruvate + H+ + TPP → CO2 + 2-Hydroxyethyl-ThPP | cytosol | 2.2.1.6, 4.1.3.18 | QQR16636_1 | -
Butanoate:CoA ligase (AMP-forming) | ATP + CoA + Butyrate → H+ + AMP + PPi + Butyryl-CoA | cytosol | 6.2.1.2, 6.2.1.3 | QQR16101_1 or QQR16574_1 or QQR19030_1 | -
Palmitate:CoA ligase (AMP-forming) | ATP + CoA + Palmitate → H+ + AMP + PPi + Palmitoyl-CoA | cytosol | 6.2.1.2, 6.2.1.3 | QQR16101_1 or QQR16574_1 or QQR19030_1 | -
FACOAL140(ISO) | ATP + CoA + fa1 → AMP + PPi + fa1coa | cytosol | 6.2.1.2, 6.2.1.3 | QQR16101_1 or QQR16574_1 or QQR19030_1 | -
FACOAL150(anteiso) | ATP + CoA + fa4 → AMP + PPi + fa4coa | cytosol | 6.2.1.2, 6.2.1.3 | QQR16101_1 or QQR16574_1 or QQR19030_1 | -
FACOAL150(ISO) | ATP + CoA + fa3 → AMP + PPi + fa3coa | cytosol | 6.2.1.2, 6.2.1.3 | QQR16101_1 or QQR16574_1 or QQR19030_1 | -
FACOAL160(ISO) | ATP + CoA + fa6 → AMP + PPi + fa6coa | cytosol | 6.2.1.2, 6.2.1.3 | QQR16101_1 or QQR16574_1 or QQR19030_1 | -
FACOAL170(anteiso) | ATP + CoA + fa12 → AMP + PPi + fa12coa | cytosol | 6.2.1.2, 6.2.1.3 | QQR16101_1 or QQR16574_1 or QQR19030_1 | -
FACOAL170(ISO) | ATP + CoA + fa11 → AMP + PPi + fa11coa | cytosol | 6.2.1.2, 6.2.1.3 | QQR16101_1 or QQR16574_1 or QQR19030_1 | -
acyl-coenzyme A ligase | ATP + CoA + Myristic acid → H+ + AMP + PPi + Myristoyl-CoA | cytosol | 6.2.1.2, 6.2.1.3 | QQR16101_1 or QQR16574_1 or QQR19030_1 | -
fatty-acid-CoA ligase (decanoate transport via vectoral Co-A coupling) | ATP [cytosol] + CoA [cytosol] + H+ [extracellular space] + Decanoate [extracellular space] → 2 H+ [cytosol] + AMP [cytosol] + PPi [cytosol] + Decanoyl-CoA [cytosol] | several | 6.2.1.2, 6.2.1.3 | QQR16101_1 or QQR16574_1 or QQR19030_1 | -
fatty-acid-CoA ligase (dodecanoate transport via vectoral Co-A coupling) | ATP [cytosol] + CoA [cytosol] + H+ [extracellular space] + ddca [extracellular space] → 2 H+ [cytosol] + AMP [cytosol] + PPi [cytosol] + Lauroyl-CoA [cytosol] | several | 6.2.1.2, 6.2.1.3 | QQR16101_1 or QQR16574_1 or QQR19030_1 | -
fatty-acid-CoA ligase (tetradecanoate transport via vectoral Co-A coupling) | ATP [cytosol] + CoA [cytosol] + H+ [extracellular space] + Myristic acid [extracellular space] → 2 H+ [cytosol] + AMP [cytosol] + PPi [cytosol] + Myristoyl-CoA [cytosol] | several | 6.2.1.2, 6.2.1.3 | QQR16101_1 or QQR16574_1 or QQR19030_1 | -
fatty-acid-CoA ligase (tetradecenoate transport via vectoral Co-A coupling) | ATP [cytosol] + CoA [cytosol] + H+ [extracellular space] + tetradecenoate [extracellular space] → H+ [cytosol] + AMP [cytosol] + PPi [cytosol] + Tetradecenoyl-CoA [cytosol] | several | 6.2.1.2, 6.2.1.3 | QQR16101_1 or QQR16574_1 or QQR19030_1 | -
fatty-acid-CoA ligase (hexadecanoate transport via vectoral Co-A coupling) | ATP [cytosol] + CoA [cytosol] + H+ [extracellular space] + Palmitate [extracellular space] → 2 H+ [cytosol] + AMP [cytosol] + PPi [cytosol] + Palmitoyl-CoA [cytosol] | several | 6.2.1.2, 6.2.1.3 | QQR16101_1 or QQR16574_1 or QQR19030_1 | -
fatty-acid-CoA ligase (hexadecenoate transport via vectoral Co-A coupling) | ATP [cytosol] + CoA [cytosol] + H+ [extracellular space] + hexadecenoate [extracellular space] → H+ [cytosol] + AMP [cytosol] + PPi [cytosol] + Hexadecenoyl-CoA [cytosol] | several | 6.2.1.2, 6.2.1.3 | QQR16101_1 or QQR16574_1 or QQR19030_1 | -
fatty-acid-CoA ligase (octadecanoate transport via vectoral Co-A coupling) | ATP [cytosol] + CoA [cytosol] + H+ [extracellular space] + ocdca [extracellular space] → 2 H+ [cytosol] + AMP [cytosol] + PPi [cytosol] + strcoa [cytosol] | several | 6.2.1.2, 6.2.1.3 | QQR16101_1 or QQR16574_1 or QQR19030_1 | -
fatty-acid-CoA ligase (octadecenoate transport via vectoral Co-A coupling) | ATP [cytosol] + CoA [cytosol] + H+ [extracellular space] + octadecenoate [extracellular space] → H+ [cytosol] + AMP [cytosol] + PPi [cytosol] + Octadecenoyl-CoA [cytosol] | several | 6.2.1.2, 6.2.1.3 | QQR16101_1 or QQR16574_1 or QQR19030_1 | -
fatty-acid-CoA ligase (hexanoate transport via vectoral Co-A coupling) | ATP [cytosol] + CoA [cytosol] + H+ [extracellular space] + Hexanoate [extracellular space] → 2 H+ [cytosol] + AMP [cytosol] + PPi [cytosol] + Hexanoyl-CoA [cytosol] | several | 6.2.1.2, 6.2.1.3 | QQR16101_1 or QQR16574_1 or QQR19030_1 | -
fatty-acid-CoA ligase (octanoate transport via vectoral Co-A coupling) | ATP [cytosol] + CoA [cytosol] + H+ [extracellular space] + octanoate [extracellular space] → 2 H+ [cytosol] + AMP [cytosol] + PPi [cytosol] + Octanoyl-CoA [cytosol] | several | 6.2.1.2, 6.2.1.3 | QQR16101_1 or QQR16574_1 or QQR19030_1 | -
octanoyl-CoA ligase | ATP + CoA + octanoate → H+ + AMP + PPi + Octanoyl-CoA | cytosol | 6.2.1.2, 6.2.1.3 | QQR16101_1 or QQR16574_1 or QQR19030_1 | -
fatty-acid--CoA ligase (octadecynoate) | ATP + CoA + octadecynoate → AMP + PPi + Octadecynoyl-CoA | cytosol | 6.2.1.2, 6.2.1.3 | QQR16101_1 or QQR16574_1 or QQR19030_1 | -
acyl-coenzyme A ligase | ATP + CoA + ocdca → H+ + AMP + PPi + strcoa | cytosol | 6.2.1.2, 6.2.1.3 | QQR16101_1 or QQR16574_1 or QQR19030_1 | -
acyl-coenzyme A ligase | ATP + CoA + ddca → H+ + AMP + PPi + Lauroyl-CoA | cytosol | 6.2.1.2, 6.2.1.3 | QQR16101_1 or QQR16574_1 or QQR19030_1 | -
fatty-acid--CoA ligase (decanoate), peroxisomal | ATP + CoA + Decanoate → H+ + AMP + PPi + Decanoyl-CoA | cytosol | 6.2.1.2, 6.2.1.3 | QQR16101_1 or QQR16574_1 or QQR19030_1 | -
fatty-acid--CoA ligase (Iso-C16:1) | ATP + CoA + Fatty acid (Iso-C16:1) ⇌ H+ + AMP + PPi + Iso-C16:1 CoA | cytosol | 6.2.1.2, 6.2.1.3 | QQR16101_1 or QQR16574_1 or QQR19030_1 | -
fatty-acid--CoA ligase (anteiso-C17:1) | ATP + CoA + Fatty acid (Anteiso-C17:1) ⇌ H+ + AMP + PPi + Anteiso-C17:1 CoA | cytosol | 6.2.1.2, 6.2.1.3 | QQR16101_1 or QQR16574_1 or QQR19030_1 | -
fatty-acid--CoA ligase (Iso-C17:1) | ATP + CoA + Fatty acid (Iso-C17:1) ⇌ H+ + AMP + PPi + Iso-C17:1 CoA | cytosol | 6.2.1.2, 6.2.1.3 | QQR16101_1 or QQR16574_1 or QQR19030_1 | -
fatty-acid--CoA ligase (Iso-C14:0) | ATP + CoA + fa1 → AMP + PPi + Iso-C14:0 CoA | cytosol | 6.2.1.2, 6.2.1.3 | QQR16101_1 or QQR16574_1 or QQR19030_1 | -
fatty-acid--CoA ligase (anteiso-C15:0) | ATP + CoA + fa4 → AMP + PPi + Anteiso-C15:0 CoA | cytosol | 6.2.1.2, 6.2.1.3 | QQR16101_1 or QQR16574_1 or QQR19030_1 | -
fatty-acid--CoA ligase (Iso-C15:0) | ATP + CoA + fa3 → AMP + PPi + Iso-C15:0 CoA | cytosol | 6.2.1.2, 6.2.1.3 | QQR16101_1 or QQR16574_1 or QQR19030_1 | -
fatty-acid--CoA ligase (Iso-C16:0) | ATP + CoA + fa6 → AMP + PPi + Iso-C16:0 CoA | cytosol | 6.2.1.2, 6.2.1.3 | QQR16101_1 or QQR16574_1 or QQR19030_1 | -
fatty-acid--CoA ligase (Iso-C17:0) | ATP + CoA + fa11 → AMP + PPi + Iso-C17:0 CoA | cytosol | 6.2.1.2, 6.2.1.3 | QQR16101_1 or QQR16574_1 or QQR19030_1 | -
acyl coa transferase (c18:1(c9)) | ATP + CoA + Oleate → H+ + AMP + PPi + cis-octadec-9-enoyl-coa | cytosol | 6.2.1.2, 6.2.1.3 | QQR16101_1 or QQR16574_1 or QQR19030_1 | -